Fatty acid metabolism - Candidatus Kinetoplastidibacterium crithidiae TCC036E
KEGG pathway kct01212
Organism: Candidatus Kinetoplastidibacterium crithidiae TCC036E (Prokaryotes > Bacteria > Betaproteobacteria > Kinetoplastidibacterium)
Derived from the reference map by orthology, which does not show that the pathway is active here.
Class: Pathway map

## Fatty acid biosynthesis, elongation (module M00083, complete in this genome)
Step 1: Acetyl-[acyl-carrier protein] + Malonyl-[acyl-carrier protein] => Acetoacetyl-[acp]. Acetyl-[acyl-carrier protein] + Malonyl-[acyl-carrier protein] <=> Acetoacetyl-[acp] + CO2 + Acyl-carrier protein (R04355, EC 2.3.1.179). Catalysed by 3-oxoacyl-[acyl-carrier-protein] synthase II: CDEE_0754.
Step 2: Acetoacetyl-[acp] => (3R)-3-Hydroxybutanoyl-[acyl-carrier protein]. (3R)-3-Hydroxybutanoyl-[acyl-carrier protein] + NADP+ <=> Acetoacetyl-[acp] + NADPH + H+ (R04533, EC 1.1.1.100). Catalysed by 3-oxoacyl-[acyl-carrier protein] reductase: CDEE_0756.
Step 3: (3R)-3-Hydroxybutanoyl-[acyl-carrier protein] => But-2-enoyl-[acyl-carrier protein]. (3R)-3-Hydroxybutanoyl-[acyl-carrier protein] <=> But-2-enoyl-[acyl-carrier protein] + H2O (R04428, EC 4.2.1.59). Catalysed by 3-hydroxyacyl-[acyl-carrier-protein] dehydratase: CDEE_0590.
Step 4: But-2-enoyl-[acyl-carrier protein] => Butyryl-[acp]. Butyryl-[acp] + NAD+ <=> But-2-enoyl-[acyl-carrier protein] + NADH + H+ (R04429, EC 1.3.1.9). Catalysed by enoyl-[acyl-carrier protein] reductase I: CDEE_0024. Alternatively: Butyryl-[acp] + NADP+ <=> But-2-enoyl-[acyl-carrier protein] + NADPH + H+ (R04430, EC 1.3.1.10). Catalysed by enoyl-[acyl-carrier protein] reductase I: CDEE_0024.
Step 5: Butyryl-[acp] + Malonyl-[acyl-carrier protein] => 3-Oxohexanoyl-[acp]. Butyryl-[acp] + Malonyl-[acyl-carrier protein] <=> 3-Oxohexanoyl-[acp] + CO2 + Acyl-carrier protein (R04952, EC 2.3.1.179). Catalysed by 3-oxoacyl-[acyl-carrier-protein] synthase II: CDEE_0754.
Step 6: 3-Oxohexanoyl-[acp] => (3R)-3-Hydroxyhexanoyl-[acyl-carrier protein]. (3R)-3-Hydroxyhexanoyl-[acyl-carrier protein] + NADP+ <=> 3-Oxohexanoyl-[acp] + NADPH + H+ (R04953, EC 1.1.1.100). Catalysed by 3-oxoacyl-[acyl-carrier protein] reductase: CDEE_0756.
Step 7: (3R)-3-Hydroxyhexanoyl-[acyl-carrier protein] => trans-Hex-2-enoyl-[acp]. (3R)-3-Hydroxyhexanoyl-[acyl-carrier protein] <=> trans-Hex-2-enoyl-[acp] + H2O (R04954, EC 4.2.1.59). Catalysed by 3-hydroxyacyl-[acyl-carrier-protein] dehydratase: CDEE_0590.
Step 8: trans-Hex-2-enoyl-[acp] => Hexanoyl-[acp]. Hexanoyl-[acp] + NAD+ <=> trans-Hex-2-enoyl-[acp] + NADH + H+ (R04955, EC 1.3.1.9). Catalysed by enoyl-[acyl-carrier protein] reductase I: CDEE_0024. Alternatively: Hexanoyl-[acp] + NADP+ <=> trans-Hex-2-enoyl-[acp] + NADPH + H+ (R04956, EC 1.3.1.10). Catalysed by enoyl-[acyl-carrier protein] reductase I: CDEE_0024.
Step 9: Hexanoyl-[acp] + Malonyl-[acyl-carrier protein] => 3-Oxooctanoyl-[acp]. Hexanoyl-[acp] + Malonyl-[acyl-carrier protein] <=> 3-Oxooctanoyl-[acp] + CO2 + Acyl-carrier protein (R04957, EC 2.3.1.179). Catalysed by 3-oxoacyl-[acyl-carrier-protein] synthase II: CDEE_0754.
Step 10: 3-Oxooctanoyl-[acp] => (3R)-3-Hydroxyoctanoyl-[acyl-carrier protein]. (3R)-3-Hydroxyoctanoyl-[acyl-carrier protein] + NADP+ <=> 3-Oxooctanoyl-[acp] + NADPH + H+ (R04536, EC 1.1.1.100). Catalysed by 3-oxoacyl-[acyl-carrier protein] reductase: CDEE_0756.
Step 11: (3R)-3-Hydroxyoctanoyl-[acyl-carrier protein] => trans-Oct-2-enoyl-[acp]. (3R)-3-Hydroxyoctanoyl-[acyl-carrier protein] <=> trans-Oct-2-enoyl-[acp] + H2O (R04537, EC 4.2.1.59). Catalysed by 3-hydroxyacyl-[acyl-carrier-protein] dehydratase: CDEE_0590.
Step 12: trans-Oct-2-enoyl-[acp] => Octanoyl-[acp]. Octanoyl-[acp] + NAD+ <=> trans-Oct-2-enoyl-[acp] + NADH + H+ (R04958, EC 1.3.1.9). Catalysed by enoyl-[acyl-carrier protein] reductase I: CDEE_0024. Alternatively: Octanoyl-[acp] + NADP+ <=> trans-Oct-2-enoyl-[acp] + NADPH + H+ (R04959, EC 1.3.1.10). Catalysed by enoyl-[acyl-carrier protein] reductase I: CDEE_0024.
Step 13: Octanoyl-[acp] + Malonyl-[acyl-carrier protein] => 3-Oxodecanoyl-[acp]. Octanoyl-[acp] + Malonyl-[acyl-carrier protein] <=> 3-Oxodecanoyl-[acp] + CO2 + Acyl-carrier protein (R04960, EC 2.3.1.179). Catalysed by 3-oxoacyl-[acyl-carrier-protein] synthase II: CDEE_0754.
Step 14: 3-Oxodecanoyl-[acp] => (3R)-3-Hydroxydecanoyl-[acyl-carrier protein]. (3R)-3-Hydroxydecanoyl-[acyl-carrier protein] + NADP+ <=> 3-Oxodecanoyl-[acp] + NADPH (R04534, EC 1.1.1.100). Catalysed by 3-oxoacyl-[acyl-carrier protein] reductase: CDEE_0756.
Step 15: (3R)-3-Hydroxydecanoyl-[acyl-carrier protein] => trans-Dec-2-enoyl-[acp]. (3R)-3-Hydroxydecanoyl-[acyl-carrier protein] <=> trans-Dec-2-enoyl-[acp] + H2O (R04535, EC 4.2.1.59). Catalysed by 3-hydroxyacyl-[acyl-carrier-protein] dehydratase: CDEE_0590.
Step 16: trans-Dec-2-enoyl-[acp] => Decanoyl-[acp]. Decanoyl-[acp] + NAD+ <=> trans-Dec-2-enoyl-[acp] + NADH + H+ (R04961, EC 1.3.1.9). Catalysed by enoyl-[acyl-carrier protein] reductase I: CDEE_0024. Alternatively: Decanoyl-[acp] + NADP+ <=> trans-Dec-2-enoyl-[acp] + NADPH + H+ (R04962, EC 1.3.1.10). Catalysed by enoyl-[acyl-carrier protein] reductase I: CDEE_0024.
Step 17: Decanoyl-[acp] + Malonyl-[acyl-carrier protein] => 3-Oxododecanoyl-[acp]. Decanoyl-[acp] + Malonyl-[acyl-carrier protein] <=> 3-Oxododecanoyl-[acp] + CO2 + Acyl-carrier protein (R04963, EC 2.3.1.179). Catalysed by 3-oxoacyl-[acyl-carrier-protein] synthase II: CDEE_0754.
Step 18: 3-Oxododecanoyl-[acp] => (3R)-3-Hydroxydodecanoyl-[acyl-carrier protein]. (3R)-3-Hydroxydodecanoyl-[acyl-carrier protein] + NADP+ <=> 3-Oxododecanoyl-[acp] + NADPH + H+ (R04964, EC 1.1.1.100). Catalysed by 3-oxoacyl-[acyl-carrier protein] reductase: CDEE_0756.
Step 19: (3R)-3-Hydroxydodecanoyl-[acyl-carrier protein] => trans-Dodec-2-enoyl-[acp]. (3R)-3-Hydroxydodecanoyl-[acyl-carrier protein] <=> trans-Dodec-2-enoyl-[acp] + H2O (R04965, EC 4.2.1.59). Catalysed by 3-hydroxyacyl-[acyl-carrier-protein] dehydratase: CDEE_0590.
Step 20: trans-Dodec-2-enoyl-[acp] => Dodecanoyl-[acyl-carrier protein]. Dodecanoyl-[acyl-carrier protein] + NAD+ <=> trans-Dodec-2-enoyl-[acp] + NADH + H+ (R04724, EC 1.3.1.9). Catalysed by enoyl-[acyl-carrier protein] reductase I: CDEE_0024. Alternatively: Dodecanoyl-[acyl-carrier protein] + NADP+ <=> trans-Dodec-2-enoyl-[acp] + NADPH + H+ (R04725, EC 1.3.1.10). Catalysed by enoyl-[acyl-carrier protein] reductase I: CDEE_0024.
Step 21: Dodecanoyl-[acyl-carrier protein] + Malonyl-[acyl-carrier protein] => 3-Oxotetradecanoyl-[acp]. Dodecanoyl-[acyl-carrier protein] + Malonyl-[acyl-carrier protein] <=> 3-Oxotetradecanoyl-[acp] + CO2 + Acyl-carrier protein (R04726, EC 2.3.1.179). Catalysed by 3-oxoacyl-[acyl-carrier-protein] synthase II: CDEE_0754.
Step 22: 3-Oxotetradecanoyl-[acp] => (3R)-3-Hydroxytetradecanoyl-[acyl-carrier protein]. (3R)-3-Hydroxytetradecanoyl-[acyl-carrier protein] + NADP+ <=> 3-Oxotetradecanoyl-[acp] + NADPH + H+ (R04566, EC 1.1.1.100). Catalysed by 3-oxoacyl-[acyl-carrier protein] reductase: CDEE_0756.
Step 23: (3R)-3-Hydroxytetradecanoyl-[acyl-carrier protein] => trans-Tetradec-2-enoyl-[acp]. (3R)-3-Hydroxytetradecanoyl-[acyl-carrier protein] <=> trans-Tetradec-2-enoyl-[acp] + H2O (R04568, EC 4.2.1.59). Catalysed by 3-hydroxyacyl-[acyl-carrier-protein] dehydratase: CDEE_0590.
Step 24: trans-Tetradec-2-enoyl-[acp] => Tetradecanoyl-[acp]. Tetradecanoyl-[acp] + NAD+ <=> trans-Tetradec-2-enoyl-[acp] + NADH + H+ (R04966, EC 1.3.1.9). Catalysed by enoyl-[acyl-carrier protein] reductase I: CDEE_0024. Alternatively: Tetradecanoyl-[acp] + NADP+ <=> trans-Tetradec-2-enoyl-[acp] + NADPH + H+ (R04967, EC 1.3.1.10). Catalysed by enoyl-[acyl-carrier protein] reductase I: CDEE_0024.
Step 25: Tetradecanoyl-[acp] + Malonyl-[acyl-carrier protein] => 3-Oxohexadecanoyl-[acp]. Tetradecanoyl-[acp] + Malonyl-[acyl-carrier protein] <=> 3-Oxohexadecanoyl-[acp] + CO2 + Acyl-carrier protein (R04968, EC 2.3.1.179). Catalysed by 3-oxoacyl-[acyl-carrier-protein] synthase II: CDEE_0754.
Step 26: 3-Oxohexadecanoyl-[acp] => (3R)-3-Hydroxypalmitoyl-[acyl-carrier protein]. (3R)-3-Hydroxypalmitoyl-[acyl-carrier protein] + NADP+ <=> 3-Oxohexadecanoyl-[acp] + NADPH + H+ (R04543, EC 1.1.1.100). Catalysed by 3-oxoacyl-[acyl-carrier protein] reductase: CDEE_0756.
Step 27: (3R)-3-Hydroxypalmitoyl-[acyl-carrier protein] => trans-Hexadec-2-enoyl-[acp]. (3R)-3-Hydroxypalmitoyl-[acyl-carrier protein] <=> trans-Hexadec-2-enoyl-[acp] + H2O (R04544, EC 4.2.1.59). Catalysed by 3-hydroxyacyl-[acyl-carrier-protein] dehydratase: CDEE_0590.
Step 28: trans-Hexadec-2-enoyl-[acp] => Hexadecanoyl-[acp]. Hexadecanoyl-[acp] + NAD+ <=> trans-Hexadec-2-enoyl-[acp] + NADH + H+ (R04969, EC 1.3.1.9). Catalysed by enoyl-[acyl-carrier protein] reductase I: CDEE_0024. Alternatively: Hexadecanoyl-[acp] + NADP+ <=> trans-Hexadec-2-enoyl-[acp] + NADPH + H+ (R04970, EC 1.3.1.10). Catalysed by enoyl-[acyl-carrier protein] reductase I: CDEE_0024.

## Fatty acid biosynthesis, initiation (module M00082, complete in this genome)
Step 1: Acetyl-CoA => Malonyl-CoA. ATP + Acetyl-CoA + HCO3- <=> ADP + Orthophosphate + Malonyl-CoA (R00742, EC 6.4.1.2). Catalysed by acetyl-CoA carboxylase, biotin carboxylase subunit: CDEE_0049; acetyl-CoA carboxylase carboxyl transferase subunit alpha: CDEE_0398; acetyl-CoA carboxylase carboxyl transferase subunit beta: CDEE_0767; acetyl-CoA carboxylase biotin carboxyl carrier protein: CDEE_0050.
Step 2: Malonyl-CoA => Malonyl-[acyl-carrier protein]. Malonyl-CoA + Acyl-carrier protein <=> CoA + Malonyl-[acyl-carrier protein] (R01626, EC 2.3.1.39). Catalysed by [acyl-carrier-protein] S-malonyltransferase: CDEE_0757.
Step 3: From the substrate of step 1: Acetyl-CoA => Acetyl-[acyl-carrier protein]. Reaction R01624. No gene is listed for this step.
Step 4: Acetyl-[acyl-carrier protein] + Malonyl-[acyl-carrier protein] => Acetoacetyl-[acp]. Reaction R04355 (CDEE_0754), as in step 1 of module M00083.
  Alternative to steps 3-4: Acetyl-CoA + Malonyl-[acyl-carrier protein] => Acetoacetyl-[acp]. Acetyl-CoA + Malonyl-[acyl-carrier protein] <=> Acetoacetyl-[acp] + CoA + CO2 (R10707, EC 2.3.1.180). Catalysed by 3-oxoacyl-[acyl-carrier-protein] synthase III: CDEE_0758.

## Further reactions
  Hexadecanoyl-[acp] => 3-Oxostearoyl-[acp]. Hexadecanoyl-[acp] + Malonyl-[acyl-carrier protein] <=> 3-Oxostearoyl-[acp] + Acyl-carrier protein + CO2 (R07762, EC 2.3.1.179). Catalysed by 3-oxoacyl-[acyl-carrier-protein] synthase II: CDEE_0754.
  3-Oxostearoyl-[acp] => (3R)-3-Hydroxyoctadecanoyl-[acyl-carrier protein]. 3-Oxostearoyl-[acp] + NADPH + H+ <=> (3R)-3-Hydroxyoctadecanoyl-[acyl-carrier protein] + NADP+ (R07763, EC 1.1.1.100). Catalysed by 3-oxoacyl-[acyl-carrier protein] reductase: CDEE_0756.
  (3R)-3-Hydroxyoctadecanoyl-[acyl-carrier protein] => (2E)-Octadecenoyl-[acp]. (3R)-3-Hydroxyoctadecanoyl-[acyl-carrier protein] <=> (2E)-Octadecenoyl-[acp] + H2O (R07764, EC 2.3.1.-, 4.2.1.-). Catalysed by 3-hydroxyacyl-[acyl-carrier-protein] dehydratase: CDEE_0590.
  (2E)-Octadecenoyl-[acp] => Octadecanoyl-[acyl-carrier protein]. (2E)-Octadecenoyl-[acp] + NADH + H+ <=> Octadecanoyl-[acyl-carrier protein] + NAD+ (R07765, EC 1.3.1.9). Catalysed by enoyl-[acyl-carrier protein] reductase I: CDEE_0024.
  Links Stearoyl-CoA and Oleoyl-CoA. Stearoyl-CoA + 2 Ferrocytochrome b5 + Oxygen + 2 H+ <=> Oleoyl-CoA + 2 Ferricytochrome b5 + 2 H2O (R02222, EC 1.14.19.1). Catalysed by stearoyl-CoA desaturase (Delta-9 desaturase): CDEE_0481.

## Modules complete in this genome
  Fatty acid biosynthesis, initiation (M00082)
  Fatty acid biosynthesis, elongation (M00083)
